One subsystem of Path2Models BMID000000142226, a genome-scale metabolic model of Azoarcus sp. KH32C: 1 reaction and 1 gene.
The model assigns no subsystems; reactions are grouped by the KEGG pathway of their KEGG reaction, so a group may be only a fragment of its pathway. Arrows are two-way because the pipeline did not curate directions.

1. Protocatechuate:oxygen 3,4-oxidoreductase (decyclizing), EC 1.13.11.3
   2 H(+) + 3-carboxy-cis,cis-muconate(3-) ⇌ 3,4-dihydroxybenzoate + dioxygen  (intracellular)
   Genes: AZKH_0775

Subsystem: Polycyclic aromatic hydrocarbon degradation